1408452.3 (emmamglass/ProbioticsAndWomensHealth): Dioxin degradation
Organism: Mycobacterium genavense ATCC 51234
5 reactions and 6 genes.
The model file names no subsystems; reactions are grouped by the subsystem or pathway that their identifiers have in BiGG, VMH, KEGG or MetaCyc, so a group may be only a fragment of its pathway.
Gene identifiers with a prefix, such as mfj:MFLOJ_23910, appear to be sequence matches in KEGG and can belong to other species.

1. 9H-Carbazole,Nadh:Oxygen Oxidoreductase (2,3-Hydroxylating), EC 1.14.12.22
   Carbazole + NADH + O2 + H+ → 2'-Aminobiphenyl-2,3-diol + NAD  (cytosol)
   Genes: mfj:MFLOJ_23910

2. rxn03715, EC 1.13.11.-, 1.13.11.39
   2'-Aminobiphenyl-2,3-diol + O2 → 2-Hydroxy-6-oxo-(2'-aminophenyl)-hexa-2,4-dienoate + H+  (cytosol)
   Genes: mfj:MFLOJ_23970 or mfj:MFLOJ_23960

3. 2-Hydroxy-6-oxo-(2'-aminophenyl)-hexa-2,4-dienoate benzoylhydrolase, EC 3.7.1.-, 3.7.1.13
   2-Hydroxy-6-oxo-(2'-aminophenyl)-hexa-2,4-dienoate + H2O → H+ + Anthranilate + Oxopent-4-enoate  (cytosol)
   Genes: mfj:MFLOJ_23980

4. 9H-carbazole,NAD(P)H:oxygen oxidoreductase (2,3-hydroxylating), EC 1.14.12.22
   NADPH + O2 + H+ + Carbazole → NADP + 2'-Aminobiphenyl-2,3-diol  (cytosol)
   Genes: mfj:MFLOJ_23910

5. Salicylate Nadh Oxygen Oxidoreductase 1 Hydroxylating Decarboxylating, EC 1.14.13.1
   SALC + NADH + O2 + 2 H+ → H2O + NAD + CO2 + Catechol  (cytosol)
   Genes: pud:G9Q38_11115 or bcv:Bcav_2779